Biosynthesis of unsaturated fatty acids in an organism or community that the file does not name
Subsystem of agita_genomic (mishakula-group/Dechloromonas_agitata_GSM), a genome-scale metabolic model of an organism or community that the file does not name. It holds 4 reactions and 2 genes.
The model file names no subsystems; reactions are grouped by the subsystem or pathway that their identifiers have in BiGG, VMH, KEGG or MetaCyc, so a group may be only a fragment of its pathway.

1. rxn07726 (rxn07726_c0), EC 1.1.1.35, 1.1.1.211
   (6Z,9Z,12Z,15Z,18Z,21Z)-3-Hydroxytetracosahexa-6,9,12,15,18,21- enoyl-CoA + NAD-c0 <=> (6Z,9Z,12Z,15Z,18Z,21Z)-3-Oxotetracosahexa-6,9,12,15,18,21-enoyl-CoA + H+-c0 + NADH-c0  (cytosol)
   Genes: NZ_KI912532_1_2270363_2272231

2. rxn07727 (rxn07727_c0), EC 2.3.1.16
   Acetyl-CoA-c0 + (4Z,7Z,10Z,13Z,16Z,19Z)-Docosahexaenoyl-CoA <=> CoA-c0 + (6Z,9Z,12Z,15Z,18Z,21Z)-3-Oxotetracosahexa-6,9,12,15,18,21-enoyl-CoA  (cytosol)
   Genes: NZ_KI912532_1_2268105_2269373

3. rxn07743 (rxn07743_c0), EC 2.3.1.16
   Acetyl-CoA-c0 + (4Z,7Z,10Z,13Z,16Z)-Docosapentaenoyl-CoA <=> CoA-c0 + (6Z,9Z,12Z,15Z,18Z)-3-Oxotetracosapenta-6,9,12,15,18-enoyl-CoA  (cytosol)
   Genes: NZ_KI912532_1_2268105_2269373

4. rxn07742 (rxn07742_c0), EC 1.1.1.35, 1.1.1.211
   (6Z,9Z,12Z,15Z,18Z)-3-Hydroxytetracosapenta-6,9,12,15,18-enoyl-CoA + NAD-c0 <=> (6Z,9Z,12Z,15Z,18Z)-3-Oxotetracosapenta-6,9,12,15,18-enoyl-CoA + H+-c0 + NADH-c0  (cytosol)
   Genes: NZ_KI912532_1_2270363_2272231